De Novo Triacylglycerol Biosynthesis TG(22:0/15:0/16:1(9Z)) (SMP0133905)

Organism: Mus musculus
Category: Metabolite Pathway / Metabolic

Description:
A triglyceride (TG, triacylglycerol, TAG, or triacylglyceride) is an ester derived from glycerol and three fatty acids. Triglycerides are the main constituents of body fat in humans and other animals, as well as vegetable fat. They are also present in the blood to enable the bidirectional transference of adipose fat and blood glucose from the liver, and are a major component of human skin oils. (Wikipedia) De novo biosynthesis of triglycerides is also known as the phosphatidic acid pathway, and it is mainly associated with the liver and adipose tissue. All membrane-localized enzymes are coloured dark green in the image. First, dihydroxyacetone phosphate (or glycerone phosphate) from glycolysis is used by the cytosolic enzyme glycerol-3-phosphate dehydrogenase [NAD(+)] to synthesize sn-glycerol 3-phosphate. Second, the mitochondrial outer membrane enzyme glycerol-3-phosphate acyltransferase esterifies an acyl-group to the sn-1 position of sn-glycerol 3-phosphate to form 1-acyl-sn-glycerol 3-phosphate (lysophosphatidic acid or LPA). The next three steps are localized to the endoplasmic reticulum membrane. The enzyme 1-acyl-sn-glycerol-3-phosphate acyltransferase converts LPA into phosphatidic acid (1,2-diacyl-sn-glycerol 3-phosphate) by esterifying an acyl-group to the sn-2 position of the glycerol backbone. Next, magnesium-dependent phosphatidate phosphatase catalyzes the conversion of phosphatidic acid into diacylglycerol. Last, the enzyme diacylglycerol O-acyltransferase synthesizes triacylglycerol from diacylglycerol and a fatty acyl-CoA.

Reactions among these elements:
1. Dihydroxyacetone phosphate + NADH => Glycerol 3-phosphate + NAD; enzyme: Glycerol-3-phosphate dehydrogenase [NAD(+)], cytoplasmic (Gpd1)
2. Docosanoyl-CoA + Glycerol 3-phosphate => Coenzyme A + LysoPA(22:0/0:0); enzyme: Glycerol-3-phosphate acyltransferase (Gpam)
3. LysoPA(22:0/0:0) + Pentadecanoyl-CoA => Coenzyme A + PA(22:0/15:0); enzyme: 1-Acyl-sn-glycerol-3-phosphate acyltransferase (Agpat2)
4. PA(22:0/15:0) + Water => DG(22:0/15:0/0:0) + Phosphate; enzyme: Phosphatidate phosphatase (Lpin1)
5. DG(22:0/15:0/0:0) + Palmitoleyl-CoA => TG(22:0/15:0/16:1(9Z)) + Coenzyme A; enzyme: Diacylglycerol O-acyltransferase

Proteins:
Glycerol-3-phosphate dehydrogenase [NAD(+)], cytoplasmic (Gpd1, P13707)

Metabolites:
Coenzyme A; DG(22:0/15:0/0:0); Dihydroxyacetone phosphate; Docosanoyl-CoA; Glycerol 3-phosphate; Hydrogen Ion; LysoPA(22:0/0:0); NAD; NADH; PA(22:0/15:0); Palmitoleyl-CoA; Pentadecanoyl-CoA; Phosphate; TG(22:0/15:0/16:1(9Z)); Water

References:
PMID 3027100, PMID 3755721, PMID 3015943, PMID 1721057, PMID 16682971, PMID 16141072, PMID 9299423, PMID 14656967, PMID 15367102, PMID 11792863, PMID 11138012, PMID 9789033